Zeatin biosynthesis in Escherichia coli DEC8C
Subsystem of AGORA2 Escherichia coli DEC8C, a genome-scale metabolic model of Escherichia coli DEC8C, version 2.01. It holds 3 reactions and 3 genes.

1. 2-Isopentenyl-diphosphate:ATP delta2-isopentenyltransferase
   ATP + Dimethylallyl diphosphate + proton ⇌ Isopentenyladenosine-5-triphosphate + Diphosphate  (cytosol)
   Genes: ECDEC8C_RS23495 or WP_000764731.1

2. O-Acetyl-L-serine acetate-lyase (adding N6-substituted adenine)
   O-Acetyl-L-serine + trans-Zeatin ⇌ Acetate + proton + Lupinate  (cytosol)
   Genes: WP_001109199.1

3. 2-Isopentenyl-diphosphate:ADP delta2-isopentenyltransferase
   ADP + Dimethylallyl diphosphate + proton ⇌ Isopnetenyladenosine-5-diphosphate + Diphosphate  (cytosol)
   Genes: WP_000764731.1 or ECDEC8C_RS23495

Genes: ECDEC8C_RS23495, WP_000764731.1, WP_001109199.1